One subsystem of Gut microbiome atlas model msp_0884, a genome-scale metabolic model of Veillonella atypica (metagenomic species pangenome msp_0884): 51 reactions.
The model file names no subsystems; reactions are grouped by the subsystem or pathway that their identifiers have in BiGG, VMH, KEGG or MetaCyc, so a group may be only a fragment of its pathway.

- ATP + 2'-Deoxy-5-hydroxymethylcytidine-5'-diphosphate <-> ADP + 2'-Deoxy-5-hydroxymethylcytidine-5'-triphosphate in the cytosol. rxn00107 (EC 2.7.4.6), no gene assigned.
- ATP + UDP <-> ADP + UTP in the cytosol. ATP:nucleoside-diphosphate phosphatransferase (EC 2.7.4.6), no gene assigned.
- UTP + Cytidine -> UDP + CMP in the cytosol. UTP:cytidine 5'-phosphotransferase (EC 2.7.1.48), no gene assigned.
- ATP + NH3 + UTP <-> ADP + Phosphate + CTP + 2 H+ in the cytosol. UTP:ammonia ligase(ADP-forming) (EC 6.3.4.2), no gene assigned.
- ATP + CDP <-> ADP + CTP in the cytosol. ATP:nucleoside-diphosphate phosphatransferase (EC 2.7.4.6), no gene assigned.
- H2O + ATP + L-Glutamine + UTP -> ADP + Phosphate + L-Glutamate + CTP + 2 H+ in the cytosol. UTP:ammonia ligase(ADP-forming) (EC 6.3.4.2), no gene assigned.
- UTP + Uridine -> UDP + UMP in the cytosol. UTP:uridine 5'-phosphotransferase (EC 2.7.1.48), no gene assigned.
- ATP + UMP <-> ADP + UDP in the cytosol. ATP:nucleoside-phosphate phosphotransferase (EC 2.7.4.4, 2.7.4.14, 2.7.4.22, 2.7.4.-), no gene assigned.
- H2O + UMP -> Phosphate + H+ + Uridine in the cytosol. Uridine 5'-monophosphate phosphohydrolase (EC 3.1.3.5, 3.1.3.5), no gene assigned.
- ATP + Uridine -> ADP + UMP in the cytosol. ATP:uridine 5'-phosphotransferase (EC 2.7.1.48), no gene assigned.
- H+ + Orotidylic acid <-> CO2 + UMP in the cytosol. Orotidine-5'-phosphate carboxy-lyase (EC 4.1.1.23), no gene assigned.
- GTP + Uridine -> GDP + UMP in the cytosol. GTP:uridine 5'-phosphotransferase (EC 2.7.1.48), no gene assigned.
- ITP + Uridine -> IDP + UMP in the cytosol. ITP:uridine 5'-phosphotransferase (EC 2.7.1.48), no gene assigned.
- Phosphate + H+ + Uridine <-> Uracil + Ribose 1-phosphate in the cytosol. Uridine:orthophosphate ribosyltransferase (EC 2.4.2.2, 2.4.2.3), no gene assigned.
- Uracil + PRPP -> PPi + UMP in the cytosol. UMP:pyrophosphate phosphoribosyltransferase (EC 2.4.2.9), no gene assigned.
- Phosphate + H+ + Deoxyuridine <-> Uracil + deoxyribose-1-phosphate in the cytosol. deoxyuridine:orthophosphate 2-deoxy-D-ribosyltransferase (EC 2.4.2.1, 2.4.2.4, 2.4.2.23, 2.4.2.2), no gene assigned.
- Phosphate + H+ + Thymidine <-> Thymine + deoxyribose-1-phosphate in the cytosol. Thymidine:orthophosphate deoxyribosyltransferase (EC 2.4.2.4), no gene assigned.
- Phosphate + H+ + Cytidine <-> Cytosine + Ribose 1-phosphate in the cytosol. Cytidine:orthophosphate alpha-D-ribosyltransferase (EC 2.4.2.2), no gene assigned.
- H2O + CMP <-> ribose-5-phosphate + Cytosine in the cytosol. Cytidine-5'-monophosphate phosphoribo(deoxyribo)hydrolase (EC 3.2.2.10), no gene assigned.
- H2O + Cytidine <-> D-Ribose + Cytosine in the cytosol. Cytidine ribohydrolase (EC 3.2.2.8), no gene assigned.
- dGTP + Uridine -> UMP + dGDP in the cytosol. dGTP:uridine 5'-phosphotransferase (EC 2.7.1.48), no gene assigned.
- Uridine + dUTP -> UMP + dUDP in the cytosol. dUTP:uridine 5'-phosphotransferase (EC 2.7.1.48), no gene assigned.
- ATP + dUMP <-> ADP + dUDP in the cytosol. ATP:dTMP phosphotransferase (EC 2.7.4.4, 2.7.4.9), no gene assigned.
- ATP + dUDP <-> ADP + dUTP in the cytosol. ATP:nucleoside-diphosphate phosphatransferase (EC 2.7.4.6), no gene assigned.
- H2O + dUTP -> PPi + dUMP in the cytosol. dUTP nucleotidohydrolase (EC 3.6.1.19, 3.6.1.23), no gene assigned.
- H2O + dUMP -> Phosphate + H+ + Deoxyuridine in the cytosol. 5'-nucleotidase (dUMP) (EC 3.1.3.5, 3.1.3.5), no gene assigned.
- ATP + Deoxyuridine -> ADP + dUMP in the cytosol. ATP:deoxyuridine 5'-phosphotransferase (EC 2.7.1.21), no gene assigned.
- dUTP + Cytidine -> CMP + dUDP in the cytosol. dUTP:cytidine 5'-phosphotransferase (EC 2.7.1.48), no gene assigned.
- UTP + trdrd -> H2O + dUTP + trdox in the cytosol. Ribonucleotide reductase: UTP (EC 1.17.4.2), no gene assigned.
- H2O + CMP -> Phosphate + H+ + Cytidine in the cytosol. Cytidine-5'-monophosphate phosphohydrolase (EC 3.1.3.5, 3.1.3.5), no gene assigned.
- ATP + Cytidine -> ADP + CMP in the cytosol. ATP:cytidine 5'-phosphotransferase (EC 2.7.1.48), no gene assigned.
- GTP + Cytidine -> GDP + CMP in the cytosol. GTP:cytidine 5'-phosphotransferase (EC 2.7.1.48), no gene assigned.
- ITP + Cytidine -> CMP + IDP in the cytosol. ITP:cytidine 5'-phosphotransferase (EC 2.7.1.48), no gene assigned.
- H2O + H+ + Cytidine -> NH3 + Uridine in the cytosol. Cytidine aminohydrolase (EC 3.5.4.5), no gene assigned.
- dGTP + Cytidine -> CMP + dGDP in the cytosol. dGTP:cytidine 5'-phosphotransferase (EC 2.7.1.48), no gene assigned.
- ATP + CMP <-> ADP + CDP in the cytosol. ATP:CMP phosphotransferase (EC 2.7.4.14), no gene assigned.
- H2O + 2 ATP + L-Glutamine + H2CO3 -> 2 ADP + Phosphate + L-Glutamate + H+ + Carbamoylphosphate in the cytosol. Carbon-dioxide:L-glutamine amido-ligase (ADP-forming, (EC 6.3.5.5), no gene assigned.
- L-Aspartate + Carbamoylphosphate -> Phosphate + 2 H+ + N-Carbamoyl-L-aspartate in the cytosol. Carbamoyl-phosphate:L-aspartate carbamoyltransferase (EC 2.1.3.2), no gene assigned.
- H2O + S-Dihydroorotate <-> H+ + N-Carbamoyl-L-aspartate in the cytosol. (S)-Dihydroorotate amidohydrolase (EC 3.5.2.3), no gene assigned.
- H2O + 2 H+ + 3-Ureidopropanoate -> CO2 + NH3 + beta-Alanine in the cytosol. N-Carbamoyl-beta-alanine amidohydrolase (EC 3.5.1.6), no gene assigned.
- NADH + H+ + Orotate -> NAD + S-Dihydroorotate in the cytosol. (S)-Dihydroorotate:(acceptor) oxidoreductase (EC 1.3.1.14, 1.3.99.11, 1.3.3.2), no gene assigned.
- PRPP + Orotate -> PPi + Orotidylic acid in the cytosol. Orotidine-5'-phosphate:pyrophosphate phosphoribosyltransferase (EC 2.4.2.10), no gene assigned.
- ATP + dTMP <-> ADP + dTDP in the cytosol. ATP:dTMP phosphotransferase (EC 2.7.4.12, 2.7.4.9), no gene assigned.
- H2O + H+ + Deoxycytidine -> NH3 + Deoxyuridine in the cytosol. Deoxycytidine aminohydrolase (EC 3.5.4.14, 3.5.4.5), no gene assigned.
- H2O + 2',3'-Cyclic UMP -> 3'-UMP in the cytosol. 2',3'-Cyclic UMP 3'-nucleotidohydrolase (EC 3.1.4.16), no gene assigned.
- H2O + 3'-UMP -> Phosphate + H+ + Uridine in the cytosol. Uridine 3'-monophosphate phosphohydrolase (EC 3.1.3.6), no gene assigned.
- H2O + 2',3'-Cyclic CMP -> 3'-CMP in the cytosol. 2',3'-Cyclic CMP 3'-nucleotidohydrolase (EC 3.1.4.16), no gene assigned.
- H2O + 3'-CMP -> Phosphate + H+ + Cytidine in the cytosol. Cytidine 3'-phosphate phosphohydrolase (EC 3.1.3.6), no gene assigned.
- H2O + 2 H+ + 3-Ureidoisobutyrate -> CO2 + NH3 + 3-Aminoisobutanoate in the cytosol. 3-Ureidoisobutyrate amidohydrolase (EC 3.5.1.6), no gene assigned.
- NADP + trdrd -> NADPH + H+ + trdox in the cytosol. TRDR (EC 1.6.4.5, 1.8.1.9), no gene assigned.
- UDP + trdrd -> H2O + dUDP + trdox in the cytosol. 2'-Deoxyuridine 5'-diphosphate:oxidized-thioredoxin (EC 1.17.4.1), no gene assigned.

Subsystem: Pyrimidine metabolism